Starch and sucrose metabolism in Escherichia coli KTE13
Subsystem of AGORA2 Escherichia coli KTE13, a genome-scale metabolic model of Escherichia coli KTE13, version 2.01. It holds 27 reactions and 34 genes.

- cellobiose + H2O → 2 D-glucose in the cytosol. 1,4-beta-D-Glucan glucohydrolase (EC 3.2.1.21), encoded by WP_000871504.1. MetaNetX MNXR6106.
- H2O + alpha-Methyl-D-glucoside ⇌ D-glucose + methanol in the cytosol. beta-glucosidase (methyl-alpha-D-glucoside) (EC 3.2.1.21), encoded by WP_000871504.1. MetaNetX MNXR94312.
- H2O + beta-Methylglucoside ⇌ D-glucose + methanol in the cytosol. beta-glucosidase (EC 3.2.1.21), encoded by WP_000871504.1. MetaNetX MNXR94313.
- Maltose + phosphate ⇌ beta D-Glucose 1-phosphate + D-glucose in the cytosol. Maltose phosphorylase (EC 2.4.1.8), encoded by WAY_RS16275 and WAY_RS16275. MetaNetX MNXR93724.
- phosphate + Trehalose ⇌ beta D-Glucose 1-phosphate + D-glucose in the cytosol. alpha,alpha-Trehalose:orthophosphate beta-D-glucosyltransferase (EC 2.4.1.64), encoded by WAY_RS16275 and WAY_RS16275. MetaNetX MNXR93767.
- 2 Sucrose ⇌ 1F-beta-D-Fructosylsucrose + D-glucose in the cytosol. Sucrose:sucrose 1F-beta-D-fructosyltransferase, encoded by WP_001297200.1 or WAY_RS18520.
- ATP + cellobiose → 6-Phospho-beta-D-glucosyl-(1,4)-D-glucose + ADP + H+ in the cytosol. beta-glucoside kinase, cellobiose kinase, encoded by WAY_RS17675 or WP_001116551.1. MetaNetX MNXR26477.
- ADP alpha-D-glucoside(2-) → ADP + Glycogen + H+ in the cytosol. glycogen synthase (ADPGlc) (EC 2.4.1.21), encoded by WAY_RS06260. MetaNetX MNXR80378.
- Glycogen + phosphate → D-Glucose 1-phosphate in the cytosol. glycogen phosphorylase, encoded by (WP_000081909.1 or WAY_RS06330) or (WP_000993449.1 or WAY_RS06265). MetaNetX MNXR93939.
- 3-Phospho-D-glyceroyl phosphate + D-Glucose 1-phosphate → 3-Phospho-D-glycerate + Alpha-D-Glucose 1,6-bisphosphate in the cytosol. 3 phospho D glyceroyl phosphate alpha D glucose 1 phosphate 6 phosphotransferase, encoded by WAY_RS03560.
- 2 D-Glucose 1-phosphate + H+ → Alpha-D-Glucose 1,6-bisphosphate + D-glucose in the cytosol. D Glucose 1 phosphate D glucose 1 phosphate 6 phosphotransferase irreversible, encoded by WP_001296796.1.
- maltopentaose + phosphate ⇌ D-Glucose 1-phosphate + Maltotetraose in the cytosol. Maltodextrin phosphorylase (maltopentaose) (EC 2.4.1.1), encoded by WAY_RS06330 or WP_000081909.1. MetaNetX MNXR83380.
- Maltohexaose + phosphate ⇌ D-Glucose 1-phosphate + maltopentaose in the cytosol. Maltodextrin phosphorylase (maltohexaose) (EC 2.4.1.1), encoded by WP_000081909.1 or WAY_RS06330. MetaNetX MNXR39735.
- maltoheptaose + phosphate ⇌ D-Glucose 1-phosphate + Maltohexaose in the cytosol. Maltodextrin phosphorylase (maltoheptaose) (EC 2.4.1.1), encoded by WP_000081909.1 or WAY_RS06330. MetaNetX MNXR39736.
- Maltose + Maltohexaose → D-glucose + maltoheptaose in the cytosol. Amylomaltase (maltohexaose) (EC 2.4.1.25), encoded by WAY_RS06335. MetaNetX MNXR94166.
- Maltose + maltopentaose → D-glucose + Maltohexaose in the cytosol. Amylomaltase (maltopentaose) (EC 2.4.1.25), encoded by WAY_RS06335. MetaNetX MNXR94165.
- Maltose + Maltotetraose → D-glucose + maltopentaose in the cytosol. Amylomaltase (maltotetraose) (EC 2.4.1.25), encoded by WAY_RS06335. MetaNetX MNXR94164.
- H2O + Maltose 6-phosphate → D-Glucose 6-phosphate + D-glucose in the cytosol. maltose-6-phosphate hydrolase (EC 3.2.1.122), no gene assigned. MetaNetX MNXR93691.
- D-Glucose 6-phosphate + UDPglucose → H+ + alpha,alpha-Trehalose 6-phosphate + UDP in the cytosol. alpha,alpha-trehalose-phosphate synthase (UDP-forming) (EC 2.4.1.15), encoded by WAY_RS13715. MetaNetX MNXR69996.
- H2O + alpha,alpha-Trehalose 6-phosphate → D-Glucose 6-phosphate + D-glucose in the cytosol. trehalose-6-phosphate hydrolase (EC 3.2.1.93), encoded by WAY_RS01930. MetaNetX MNXR93690.
- H2O + alpha,alpha-Trehalose 6-phosphate → phosphate + Trehalose in the cytosol. trehalose-phosphatase (EC 3.1.3.12), encoded by WP_001295645.1 or WAY_RS13710. MetaNetX MNXR5121.
- Trehalose ⇌ Maltose in the cytosol. maltose trehalose isomerase (EC 5.4.99.16), encoded by WAY_RS08715 or WP_000064239.1. MetaNetX MNXR3648.
- Maltose + maltotriose → D-glucose + Maltotetraose in the cytosol. Amylomaltase (maltotriose) (EC 2.4.1.25), encoded by WAY_RS06335. MetaNetX MNXR94163.
- H2O + Maltose → 2 D-glucose in the cytosol. Alpha-Glucosidase (EC 3.2.1.20), encoded by (WP_000695482.1 or WP_000380841.1) or WAY_RS21415 or (WAY_RS19505 or WP_000649001.1). KEGG R00028; MetaNetX MNXR101350.
- Acetyl-CoA + Maltose ⇌ Acetyl-maltose + CoA in the cytosol. maltose O-acetyltransferase (EC 2.3.1.79), encoded by WAY_RS21125 or WP_000102568.1. MetaNetX MNXR3392.
- H2O + Trehalose → 2 D-glucose in the cytosol. Alpha, Alpha-Trehalase (EC 3.2.1.28), encoded by (WP_000841709.1 or WAY_RS17165 or WP_000934218.1) or WAY_RS05825 or (WAY_RS15065 or WP_000945878.1). KEGG R06103; MetaNetX MNXR95163.
- H2O + UDPglucose → D-Glucose 1-phosphate + 2 H+ + UMP in the cytosol. UDPglucose Pyrophosphohydrolase (EC 3.6.1.45, 3.6.1.8, 3.6.1.9), encoded by WAY_RS21020. KEGG R00287; MetaNetX MNXR105070.